# Degradation of aromatic compounds - Bacillus cereus biovar anthracis CI
KEGG pathway bal01220
Organism: Bacillus cereus biovar anthracis CI (Prokaryotes > Bacteria > Bacilli > Bacillus)
Genes are placed on KEGG's reference pathway by orthology. The organism may not use every step.
Class: Pathway map

## Reactions
- Catechol => 2-Hydroxymuconate semialdehyde. Catechol + Oxygen <=> 2-Hydroxymuconate semialdehyde (R00816, EC 1.13.11.2). Catalysed by catechol 2,3-dioxygenase: BACI_c34760, BACI_c43460.
- 2-Hydroxymuconate <=> gamma-Oxalocrotonate (R03966, EC 5.3.2.6). Catalysed by 4-oxalocrotonate tautomerase: BACI_c33540, BACI_c53720.
- Acetaldehyde => Acetyl-CoA. Acetaldehyde + CoA + NAD+ <=> Acetyl-CoA + NADH + H+ (R00228, EC 1.2.1.10). Catalysed by acetaldehyde dehydrogenase / alcohol dehydrogenase: BACI_c43570.
- 4-Methylcatechol => 2-Hydroxy-5-methyl-cis,cis-muconic semialdehyde. 4-Methylcatechol + Oxygen <=> 2-Hydroxy-5-methyl-cis,cis-muconic semialdehyde (R05295, EC 1.13.11.2). Catalysed by catechol 2,3-dioxygenase: BACI_c34760, BACI_c43460.
- 2-Hydroxy-5-methyl-cis,cis-muconate <=> 2-Oxo-5-methyl-cis-muconate (R05389, EC 5.3.2.6). Catalysed by 4-oxalocrotonate tautomerase: BACI_c33540, BACI_c53720.
- 2-Carboxy-2,5-dihydro-5-oxofuran-2-acetate => 2-Oxo-2,3-dihydrofuran-5-acetate. 2-Carboxy-2,5-dihydro-5-oxofuran-2-acetate <=> 2-Oxo-2,3-dihydrofuran-5-acetate + CO2 (R03470, EC 4.1.1.44). Catalysed by 4-carboxymuconolactone decarboxylase: BACI_c19170.
- 2,3-Dihydroxytoluene => 2-Hydroxy-6-keto-2,4-heptadienoate. 2,3-Dihydroxytoluene + Oxygen <=> 2-Hydroxy-6-keto-2,4-heptadienoate (R04089, EC 1.13.11.2). Catalysed by catechol 2,3-dioxygenase: BACI_c34760, BACI_c43460.
- 3-Vinylcatechol => 2-Hydroxy-6-oxoocta-2,4,7-trienoate. 3-Vinylcatechol + Oxygen <=> 2-Hydroxy-6-oxoocta-2,4,7-trienoate (R05404, EC 1.13.11.2). Catalysed by catechol 2,3-dioxygenase: BACI_c34760, BACI_c43460.
- 1-Hydroxymethylnaphthalene => 1-Naphthaldehyde. 1-Hydroxymethylnaphthalene + NAD+ <=> 1-Naphthaldehyde + NADH + H+ (R06917, EC 1.1.1.1). Catalysed by S-(hydroxymethyl)glutathione dehydrogenase / alcohol dehydrogenase: adhB2 (BACI_c30760); acetaldehyde dehydrogenase / alcohol dehydrogenase: BACI_c43570; alcohol dehydrogenase, propanol-preferring: BACI_c22310.
- (2-Naphthyl)methanol => 2-Naphthaldehyde. (2-Naphthyl)methanol + NAD+ <=> 2-Naphthaldehyde + NADH + H+ (R06927, EC 1.1.1.1). Catalysed by S-(hydroxymethyl)glutathione dehydrogenase / alcohol dehydrogenase: adhB2; acetaldehyde dehydrogenase / alcohol dehydrogenase: BACI_c43570; alcohol dehydrogenase, propanol-preferring: BACI_c22310.
